One subsystem of Path2Models BMID000000141411, a genome-scale metabolic model of Thermoplasma volcanium (strain ATCC 51530 / DSM 4299 / JCM 9571 / NBRC 15438 / GSS1): 5 reactions and 4 genes.
The model assigns no subsystems; reactions are grouped by the KEGG pathway of their KEGG reaction, so a group may be only a fragment of its pathway. Arrows are two-way because the pipeline did not curate directions.

reaction | equation | compartment | EC | gene rule | PMID
L-Phenylalanine:2-oxoglutarate aminotransferase | 2-oxoglutarate + L-phenylalanine <=> keto-phenylpyruvate + L-glutamate | intracellular | 2.6.1.1, 2.6.1.24, 2.6.1.42, 2.6.1.5, 2.6.1.57, 2.6.1.58, 2.6.1.60, 2.6.1.7, 2.6.1.9 | TVG_RS00400 or TVG_RS05400 | -
L-phenylalanine:NAD+ oxidoreductase (deaminating) | H2O + NAD(+) + L-phenylalanine <=> H(+) + NADH(2-) + NH4(+) + keto-phenylpyruvate | intracellular | 1.4.1.20, 1.4.1.9 | TVG_RS00400 or TVG_RS05400 | -
(S)-3-hydroxyacyl-CoA:NAD+ oxidoreductase | H(+) + NADH(2-) + 3-oxoadipyl-CoA(5-) <=> 3-hydroxyadipyl-CoA + NAD(+) | intracellular | 1.1.1.157, 1.1.1.35 | TVG_RS04460 or TVG_RS05855 | -
L-Phenylalanine:oxygen oxidoreductase (deaminating) | H2O + dioxygen + L-phenylalanine <=> NH4(+) + keto-phenylpyruvate + hydrogen peroxide | intracellular | 1.4.3.2 | TVG_RS00400 or TVG_RS05400 | -
L-phenylalanine:pyruvate aminotransferase | pyruvate + L-phenylalanine <=> keto-phenylpyruvate + L-alanine zwitterion | intracellular | 2.6.1.58 | TVG_RS00400 or TVG_RS05400 | -

Genes: TVG_RS00400, TVG_RS05400, TVG_RS04460, TVG_RS05855

Subsystem: Phenylalanine metabolism